One subsystem of AGORA2 Bacillus cereus VD196, a genome-scale metabolic model of Bacillus cereus VD196, version 2.01: 4 reactions and 4 genes.

reaction | equation | compartment | EC | gene rule | PMID
alpha,beta-Dihydroxyethyl-TPP:formaldehyde glycolaldehydetransferase | alpha,beta-Dihydroxyethyl-ThDP + formaldehyde ⇌ glycerone + H+ + Thiamine diphosphate | cytosol | - | WP_000366452.1 | -
D-Xylulose-5-phosphate:formaldehyde glycolaldehydetransferase | formaldehyde + D-xylulose 5-phosphate(2-) ⇌ glycerone + Glyceraldehyde 3-phosphate | cytosol | - | WP_000366452.1 | -
5,10-Methylenetetrahydromethanopterin: NADP+ Oxidoreductase | 5,10-Methylenetetrahydromethanopterin + NADP+ ⇌ 5,10-Methenyl-5,6,7,8-tetrahydromethanopterin + NADPH | cytosol | - | WP_000259555.1 | -
S-(hydroxymethyl)glutathione:NADP+ oxidoreductase | S-(hydroxymethyl)glutathione(1-) + NADP+ ⇌ S-formylglutathionate(1-) + H+ + NADPH | cytosol | 1.1.1.284 | WP_000649086.1 or IKE_RS10430 | -

Genes: WP_000366452.1, WP_000259555.1, WP_000649086.1, IKE_RS10430

Subsystem: Methane metabolism